One subsystem of gapfilled_cpd15352_c0 (C-CoMP-STC/GEM-mit1002), a genome-scale metabolic model of an organism or community that the file does not name: 26 reactions and 28 genes.
The model file names no subsystems; reactions are grouped by the subsystem or pathway that their identifiers have in BiGG, VMH, KEGG or MetaCyc, so a group may be only a fragment of its pathway.

1. N-Acetyl-L-aspartate amidohydrolase, EC 3.5.1.15
   H2O + N-Acetyl-L-aspartate ⇌ Acetate + L-Aspartate  (cytosol)
   Genes: 2912

2. L-Aspartic acid:oxygen oxidoreductase (deaminating), EC 1.4.3.16, 1.4.3.2
   H2O + O2 + L-Aspartate → NH3 + H2O2 + Oxaloacetate  (cytosol)
   Genes: 2630

3. L-Aspartate:2-oxoglutarate aminotransferase, EC 2.6.1.1
   2-Oxoglutarate + L-Aspartate ⇌ L-Glutamate + Oxaloacetate  (cytosol)
   Genes: 2073 or 2183

4. L-Alanine:2-oxoglutarate aminotransferase, EC 2.6.1.2
   2-Oxoglutarate + L-Alanine ⇌ Pyruvate + L-Glutamate  (cytosol)
   Genes: 2222

5. L-Alanine:glyoxylate aminotransferase, EC 2.6.1.44
   L-Alanine + Glyoxalate ⇌ Pyruvate + Glycine  (cytosol)
   Genes: 1940 or 1527

6. L-Alanine:NAD+ oxidoreductase (deaminating), EC 1.4.1.1
   H2O + NAD + L-Alanine ⇌ NADH + NH3 + Pyruvate + H+  (cytosol)
   Genes: 2098

7. 4-aminobutyrate transaminase (pyruvate dependent), EC 2.6.1.-, 2.6.1.19, 2.6.1.96
   Pyruvate + GABA ⇌ L-Alanine + 4-Oxobutanoate  (cytosol)

8. Succinate-semialdehyde:NAD+ oxidoreductase, EC 1.2.1.16, 1.2.1.24
   H2O + NAD + 4-Oxobutanoate → NADH + Succinate + 2 H+  (cytosol)
   Genes: 3868

9. Succinate-semialdehyde:NADP+ oxidoreductase, EC 1.2.1.16, 1.2.1.79
   H2O + NADP + 4-Oxobutanoate ⇌ NADPH + Succinate + 2 H+  (cytosol)

10. 4-Aminobutanoate:2-oxoglutarate aminotransferase, EC 2.6.1.19
   2-Oxoglutarate + GABA ⇌ L-Glutamate + 4-Oxobutanoate  (cytosol)

11. L-glutamine:D-fructose-6-phosphate isomerase (deaminating), EC 2.6.1.16
   L-Glutamine + D-fructose-6-phosphate ⇌ L-Glutamate + D-Glucosamine phosphate  (cytosol)
   Genes: 3775

12. L-Glutamate:NAD+ oxidoreductase (deaminating), EC 1.4.1.2, 1.4.1.3, 1.4.1.4
   H2O + NAD + L-Glutamate ⇌ NADH + NH3 + 2-Oxoglutarate + H+  (cytosol)
   Genes: 1953

13. L-Glutamate:NADP+ oxidoreductase (deaminating), EC 1.4.1.3, 1.4.1.4
   H2O + NADP + L-Glutamate ⇌ NADPH + NH3 + 2-Oxoglutarate + H+  (cytosol)
   Genes: 3136 or 1798 or 3033 or 3034

14. L-Glutamate:NADP+ oxidoreductase (transaminating), EC 1.4.1.13
   NADP + 2 L-Glutamate ⇌ NADPH + 2-Oxoglutarate + L-Glutamine + H+  (cytosol)
   Genes: 3034 and 3033

15. L-aspartate:L-glutamine amido-ligase (AMP-forming), EC 6.3.5.4
   H2O + ATP + L-Aspartate + L-Glutamine → PPi + AMP + L-Glutamate + 2 H+ + L-Asparagine  (cytosol)
   Genes: 2756 or 1227

16. L-Glutamate:ammonia ligase (ADP-forming), EC 6.3.1.2
   ATP + NH3 + L-Glutamate → ADP + Phosphate + L-Glutamine + H+  (cytosol)
   Genes: 3079

17. L-Glutamine amidohydrolase, EC 3.5.1.2, 3.5.1.38, 6.3.5.4
   H2O + L-Glutamine → NH3 + L-Glutamate  (cytosol)
   Genes: 1414 or 2730 or 1413

18. L-glutamate 1-carboxy-lyase (4-aminobutanoate-forming), EC 4.1.1.15
   L-Glutamate + H+ → CO2 + GABA  (cytosol)
   Genes: 3575

19. (S)-1-pyrroline-5-carboxylate:NADP+ oxidoreductase, EC 1.5.1.12
   2 H2O + NADP + 1-Pyrroline-5-carboxylate ⇌ NADPH + L-Glutamate + H+  (cytosol)
   Genes: 3658 or 617

20. (S)-1-pyrroline-5-carboxylate:NAD+ oxidoreductase, EC 1.5.1.12
   2 H2O + NAD + 1-Pyrroline-5-carboxylate ⇌ NADH + L-Glutamate + H+  (cytosol)

21. L-Asparagine amidohydrolase, EC 3.5.1.1, 3.5.1.38
   H2O + L-Asparagine → NH3 + L-Aspartate  (cytosol)
   Genes: 1767

22. L-Citrulline:L-aspartate ligase (AMP-forming), EC 6.3.4.5
   ATP + L-Aspartate + Citrulline → PPi + AMP + 2 H+ + L-Argininosuccinate  (cytosol)
   Genes: 454

23. 2-(Nomega-L-arginino)succinate arginine-lyase (fumarate-forming), EC 4.3.2.1
   L-Argininosuccinate ⇌ L-Arginine + Fumarate  (cytosol)
   Genes: 453

24. L-Aspartate ammonia-lyase, EC 3.5.1.38, 4.3.1.1
   L-Aspartate ⇌ NH3 + Fumarate  (cytosol)

25. aspartate racemase, EC 5.1.1.13
   L-Aspartate ⇌ D-Aspartate  (cytosol)

26. Carbon-dioxide:ammonia ligase (ADP-forming,carbamate-phosphorylating), EC 6.3.4.16, 6.3.4.16-
   H2O + 2 ATP + CO2 + NH3 → 2 ADP + Phosphate + 3 H+ + Carbamoylphosphate  (cytosol)
   Genes: 928

Subsystem: Alanine, aspartate and glutamate metabolism